Bile acid metabolism in Escherichia coli DEC11C
Subsystem of AGORA2 Escherichia coli DEC11C, a genome-scale metabolic model of Escherichia coli DEC11C, version 2.01. It holds 6 reactions and 2 genes.

1. 7-alpha-hydroxysteroid dehydrogenase
   Cholate + NAD+ <=> 3alpha,12alpha-Dihydroxy-7-oxo-5beta-cholanate + H+ + NADH  (cytosol)

2. 7-alpha hydroxysteroid dehydrogenase, NAD+ dependent, cholate specific, periplasmatic
   Cholate [periplasm] + NAD+ [cytosol] <=> 3alpha,12alpha-Dihydroxy-7-oxo-5beta-cholanate [periplasm] + H+ [cytosol] + NADH [cytosol]

3. 7-alpha hydroxysteroid dehydrogenase, NAD+ dependent, chenodeoxycholate specific, periplasmatic
   chenodeoxycholate [periplasm] + NAD+ [cytosol] <=> 7-Dehydrochenodeoxycholate [periplasm] + H+ [cytosol] + NADH [cytosol]

4. Glycodeoxycholate hydrolysis by bile salt hydrolase (EC 3.5.1.24), periplasmatic
   Glycodeoxycholic Acid + H2O => deoxycholic acid + Glycine + H+  (periplasm)

5. rxn03289
   3alpha,7alpha,12alpha,24-Tetrahydroxy-5beta-cholestanoyl-CoA + NAD+ <=> 3alpha,7alpha,12alpha-trihydroxy-24-oxo-5beta-cholestan-26-oyl-CoA(4-) + H+ + NADH  (cytosol)
   Genes: BD61_RS04325 or BD61_RS12715

6. Taurodeoxycholate hydrolysis by bile salt hydrolase (EC 3.5.1.24), periplasmatic
   H2O + Taurodeoxycholic acid => deoxycholic acid + Taurine  (periplasm)